One subsystem of AGORA2 Staphylococcus epidermidis BCM HMP0060, a genome-scale metabolic model of Staphylococcus epidermidis BCM HMP0060, version 2.01: 3 reactions and 7 genes.

1. Superoxide Dismutase, EC 1.15.1.1
   2 H+ + 2 superoxide => Hydrogen peroxide + O2  (cytosol)
   Genes: HMPREF0789_RS02970 or HMPREF0789_RS02970

2. hydrogen peroxide reductase (thioredoxin), EC 1.11.1.7
   Hydrogen peroxide + Reduced thioredoxin => 2 H2O + Oxidized thioredoxin  (cytosol)
   Genes: HMPREF0789_RS04800 or HMPREF0789_RS06290 or HMPREF0789_RS09430 or HMPREF0789_RS06310

3. Hydrogen-Peroxide:Hydrogen-Peroxide Oxidoreductase Ec:1.11.1.6
   2 Hydrogen peroxide => 2 H2O + O2  (cytosol)
   Genes: (HMPREF0789_RS03935 or WP_002439632.1) or (HMPREF0789_RS03935 or WP_002439632.1)

Subsystem: ROS detoxification